# Polyketide sugar unit biosynthesis - Burkholderia multivorans ATCC 17616 (JGI)
KEGG pathway bmu00523
Organism: Burkholderia multivorans ATCC 17616 (JGI) (Prokaryotes > Bacteria > Betaproteobacteria > Burkholderia)
Projected from a reference pathway through KEGG orthologs, so not all of it need apply to this organism.
Class: Metabolism > Metabolism of terpenoids and polyketides

dTDP-L-Rha biosynthesis, Glc-1P => dTDP-L-Rha (module M00793, complete in this genome):
(1) D-Glucose 1-phosphate => dTDP-glucose. dTTP + D-Glucose 1-phosphate <=> Diphosphate + dTDP-glucose (R02328, EC 2.7.7.24). Catalysed by glucose-1-phosphate thymidylyltransferase: Bmul_2597.
(2) dTDP-glucose => dTDP-4-oxo-6-deoxy-D-glucose. dTDP-glucose <=> dTDP-4-oxo-6-deoxy-D-glucose + H2O (R06513, EC 4.2.1.46). Catalysed by dTDP-glucose 4,6-dehydratase: Bmul_2596.
(3) dTDP-4-oxo-6-deoxy-D-glucose <=> dTDP-4-dehydro-beta-L-rhamnose (R06514, EC 5.1.3.13). Catalysed by dTDP-4-dehydrorhamnose 3,5-epimerase: Bmul_2598.
(4) dTDP-4-dehydro-beta-L-rhamnose => dTDP-L-rhamnose. dTDP-L-rhamnose + NADP+ <=> dTDP-4-dehydro-beta-L-rhamnose + NADPH + H+ (R02777, EC 1.1.1.133). Catalysed by dTDP-4-dehydrorhamnose reductase: Bmul_2599, Bmul_6045.

Modules complete in this genome:
  dTDP-L-Rha biosynthesis, Glc-1P => dTDP-L-Rha (M00793)
